De Novo Triacylglycerol Biosynthesis TG(16:1(9Z)/22:0/22:2(13Z,16Z)) (SMP0074504, PW075520)

Organism: Bos taurus
Category: Metabolic

Reactions:
1. NADH + Dihydroxyacetone phosphate + Hydrogen Ion => NAD + Glycerol 3-phosphate; catalyst: Glycerol-3-phosphate dehydrogenase [NAD(+)], cytoplasmic (GPD1)
2. Palmitoleyl-CoA + Glycerol 3-phosphate => Coenzyme A + LPA(16:1(9Z)/0:0); catalyst: Dihydroxyacetone phosphate acyltransferase (GNPAT)
3. Transport: LPA(16:1(9Z)/0:0) [Mitochondrial Outer Membrane] => LPA(16:1(9Z)/0:0) [Endoplasmic Reticulum Membrane]
4. LPA(16:1(9Z)/0:0) + Docosanoyl-CoA => Coenzyme A + PA(16:1(9Z)/22:0); catalyst: 1-acyl-sn-glycerol-3-phosphate acyltransferase alpha (AGPAT1)
5. Water + PA(16:1(9Z)/22:0) => DG(16:1(9Z)/22:0/0:0) + Phosphate; catalyst: Lipin 1 (LPIN1)
6. DG(16:1(9Z)/22:0/0:0) + Docosadienoyl-CoA => Coenzyme A + TG(16:1(9Z)/22:0/22:2(13Z,16Z)); catalyst: Diacylglycerol O-acyltransferase 1 (DGAT1)

Linked pathways:
Glycolysis via Dihydroxyacetone phosphate

Proteins:
Glycerol-3-phosphate dehydrogenase [NAD(+)], cytoplasmic (GPD1, Q5EA88); Dihydroxyacetone phosphate acyltransferase (GNPAT, A4IF87); Lipin 1 (LPIN1, E1BPE8); Diacylglycerol O-acyltransferase 1 (DGAT1, Q8MK44); 1-acyl-sn-glycerol-3-phosphate acyltransferase alpha (AGPAT1, Q95JH2)

Metabolites:
Coenzyme A; DG(16:1(9Z)/22:0/0:0); Dihydroxyacetone phosphate; Docosadienoyl-CoA; Docosanoyl-CoA; Glycerol 3-phosphate; Hydrogen Ion; LPA(16:1(9Z)/0:0); NAD; NADH; PA(16:1(9Z)/22:0); Palmitoleyl-CoA; Phosphate; TG(16:1(9Z)/22:0/22:2(13Z,16Z)); Water

Summary:
A triglyceride (TG, triacylglycerol, TAG, or triacylglyceride) is an ester derived from glycerol and three fatty acids. Triglycerides are the main constituents of body fat in humans and other animals, as well as vegetable fat. They are also present in the blood to enable the bidirectional transference of adipose fat and blood glucose from the liver, and are a major component of human skin oils (Wikipedia). De novo biosynthesis of triglycerides is also known as the phosphatidic acid pathway, and it is mainly associated with the liver and adipose tissue. All membrane-localized enzymes are coloured dark green in the image. First, dihydroxyacetone phosphate (or glycerone phosphate) from glycolysis is used by the cytosolic enzyme glycerol-3-phosphate dehydrogenase [NAD(+)] to synthesize sn-glycerol 3-phosphate. Second, the mitochondrial outer membrane enzyme glycerol-3-phosphate acyltransferase esterifies an acyl-group to the sn-1 position of sn-glycerol 3-phosphate to form 1-acyl-sn-glycerol 3-phosphate (lysophosphatidic acid or LPA). The next three steps are localized to the endoplasmic reticulum membrane. The enzyme 1-acyl-sn-glycerol-3-phosphate acyltransferase converts LPA into phosphatidic acid (1,2-diacyl-sn-glycerol 3-phosphate) by esterifying an acyl-group to the sn-2 position of the glycerol backbone. Next, magnesium-dependent phosphatidate phosphatase catalyzes the conversion of phosphatidic acid into diacylglycerol. Last, the enzyme diacylglycerol O-acyltransferase synthesizes triacylglycerol from diacylglycerol and a fatty acyl-CoA.